Streptomycin biosynthesis in an organism or community that the file does not name
Subsystem of mbry_add_from_modelseed.xml_model (xinlia/BuildGEM), a genome-scale metabolic model of an organism or community that the file does not name. It holds 7 reactions.
The model file names no subsystems; reactions are grouped by the subsystem or pathway that their identifiers have in BiGG, VMH, KEGG or MetaCyc, so a group may be only a fragment of its pathway.

reaction | equation | compartment | EC | gene rule | PMID
rxn12204_c0: alpha-D-glucose 1,6-phosphomutase | Glucose-1-phosphate <=> beta-D-Glucose 6-phosphate | cytosol | 5.4.2.2 | - | -
rxn00216_c0: ATP:D-glucose 6-phosphotransferase | ATP + D-Glucose => ADP + H+ + D-glucose-6-phosphate | cytosol | 2.7.1.1, 2.7.1.2 | - | -
rxn00883_c0: 1D-myo-Inositol 3-phosphate phosphohydrolase | Inositol 3-phosphate + H2O => L-Inositol + Phosphate | cytosol | 3.1.3.25 | - | -
rxn02003_c0: dTDP-6-deoxy-L-mannose:NADP+ 4-oxidoreductase | dTDP-rhamnose + NADP => dTDP-4-oxo-L-rhamnose + NADPH + H+ | cytosol | 1.1.1.133 | - | -
rxn01675_c0: dTTP:alpha-D-glucose-1-phosphate thymidylyltransferase | Glucose-1-phosphate + TTP => PPi + dTDPglucose | cytosol | 2.7.7.24 | - | -
rxn01997_c0: dTDPglucose 4,6-hydro-lyase | dTDPglucose => H2O + dTDP-4-oxo-6-deoxy-D-glucose | cytosol | 4.2.1.46 | - | -
rxn02000_c0: dTDP-4-dehydro-6-deoxy-D-glucose 3,5-epimerase | dTDP-4-oxo-6-deoxy-D-glucose => dTDP-4-oxo-L-rhamnose | cytosol | 5.1.3.13 | - | -